3-chlorotoluene degradation II in Serinicoccus marinus
Subsystem of Serinicoccus-marinus (paromita98/RECONSTRUCTION-OF-GENOME-SCALE-METABOLIC-MODEL), a genome-scale metabolic model of Serinicoccus marinus. It holds 14 reactions and 6 genes.

- H2O + NAD + p-Hydroxybenzaldehyde ⇌ 2 H+ + NADH + 4-Hydroxybenzoate in the cytosol. 4-hydroxybenzaldehyde:NAD+ oxidoreductase (EC 1.2.1.28), encoded by NZ_CP043808_1_1169346_1170803 or NZ_CP043808_1_118565_117198 or NZ_CP043808_1_1243230_1244666.
- NAD + Phenylcarbinol ⇌ H+ + NADH + Benzaldehyde in the cytosol. Aromatic alcohol:NAD+ oxidoreductase (EC 1.1.1.90), no gene assigned.
- H2O + NAD + Benzaldehyde ⇌ 2 H+ + NADH + Benzoate in the cytosol. Benzaldehyde:NAD+ oxidoreductase (EC 1.2.1.29), encoded by NZ_CP043808_1_1169346_1170803 or NZ_CP043808_1_118433_117195 or NZ_CP043808_1_1233808_1234938 or NZ_CP043808_1_1243218_1244645.
- H+ + NADH + Cyclohexanone ⇌ NAD + Hexalin in the cytosol. cyclohexanol:NAD+ oxidoreductase (EC 1.1.1.90), no gene assigned.
- NAD + 2-phenylethanol ⇌ H+ + NADH + alpha-Tolualdehyde in the cytosol. Phenylethylalcohol:NAD+ oxidoreductase (EC 1.1.1.1), no gene assigned.
- NAD + Tyrosol ⇌ H+ + NADH + 4-Hydroxyphenylacetaldehyde in the cytosol. 4-Hydroxyphenylethanol:NAD+ oxidoreductase (EC 1.1.1.1), no gene assigned.
- NAD + p-Cumic alcohol ⇌ H+ + NADH + Cuminaldehyde in the cytosol. p-Cumic alcohol:NAD+ oxidoreductase (EC 1.1.1.90), no gene assigned.
- NAD + 4-Tolylcarbinol ⇌ H+ + NADH + p-Tolualdehyde in the cytosol. 4-Methylbenzyl alcohol:NAD+ oxidoreductase (EC 1.1.1.90), no gene assigned.
- H2O + NADP + p-Tolualdehyde ⇌ 2 H+ + NADPH + Toluate in the cytosol. p-Methylbenzaldehyde:NADP+ oxidoreductase (EC 1.2.1.28), encoded by NZ_CP043808_1_1169346_1170803.
- NAD + 3-methylbenzylalcohol ⇌ H+ + NADH + m-Tolualdehyde in the cytosol. Benzyl alcohol dehydrogenase (EC 1.1.1.90), no gene assigned.
- H2O + NADP + m-Tolualdehyde ⇌ 2 H+ + NADPH + m-toluate in the cytosol. rxn03935 (EC 1.2.1.28), encoded by NZ_CP043808_1_1169346_1170803.
- NAD + 2-Methylbenzyl alcohol ⇌ H+ + NADH + o-Tolualdehyde in the cytosol. rxn03650 (EC 1.1.1.90), no gene assigned.
- H2O + NADP + o-Tolualdehyde ⇌ 2 H+ + NADPH + o-Toluate in the cytosol. rxn03934 (EC 1.2.1.28), encoded by NZ_CP043808_1_1169346_1170803.
- H2O + NAD + 3-Hydroxybenzaldehyde ⇌ 2 H+ + NADH + 3-Hydroxybenzoate in the cytosol. 3-hydroxybenzaldehyde:NAD+ oxidoreductase (EC 1.2.1.28), encoded by NZ_CP043808_1_1169346_1170803 or NZ_CP043808_1_118565_117198 or NZ_CP043808_1_1243230_1244666.

Genes: NZ_CP043808_1_1169346_1170803, NZ_CP043808_1_118565_117198, NZ_CP043808_1_1243230_1244666, NZ_CP043808_1_118433_117195, NZ_CP043808_1_1233808_1234938, NZ_CP043808_1_1243218_1244645